Fatty acid oxidation in an organism or community that the file does not name
Subsystem of Pseudomonas_E_sp_S3_bc03 (TheMEMOLab/SalmonMicrobialGenomeAtlas_SMGA), a genome-scale metabolic model of an organism or community that the file does not name. It holds 23 reactions and 17 genes.

1. 2-acyl-glycerophospho-ethanolamine acyltransferase (n-C18:1) (2AGPEAT181)
   2-Acyl-sn-glycero-3-phosphoethanolamine (n-C18:1) + ATP + octadecenoate (n-C18:1) -> AMP + phosphatidylethanolamine (dioctadec-11-enoyl, n-C18:1) + Diphosphate  (cytosol)
   Genes: Pseudomonas_E_sp._S3_bc03__testmultiplegenomes.RAST.CDS.952

2. 2-acyl-glycerophospho-glycerol acyltransferase (n-C16:1) (2AGPGAT161)
   2-Acyl-sn-glycero-3-phosphoglycerol (n-C16:1) + ATP + Hexadecenoate (n-C16:1) -> AMP + Phosphatidylglycerol (dihexadec-9-enoyl, n-C16:1) + Diphosphate  (cytosol)
   Genes: Pseudomonas_E_sp._S3_bc03__testmultiplegenomes.RAST.CDS.952

3. 2-acyl-glycerophospho-glycerol acyltransferase (n-C18:1) (2AGPGAT181)
   2-Acyl-sn-glycero-3-phosphoglycerol (n-C18:1) + ATP + octadecenoate (n-C18:1) -> AMP + Phosphatidylglycerol (dioctadec-11-enoyl, n-C18:1) + Diphosphate  (cytosol)
   Genes: Pseudomonas_E_sp._S3_bc03__testmultiplegenomes.RAST.CDS.952

4. acetyl-CoA C-acyltransferase (butanoyl-CoA) (r) (ACACT2r), EC 2.3.1.16, 2.3.1.9
   Acetyl-CoA + Butanoyl-CoA <-> 3-Oxohexanoyl-CoA + CoA  (cytosol)
   Genes: (Pseudomonas_E_sp._S3_bc03__testmultiplegenomes.RAST.CDS.2010 or Pseudomonas_E_sp._S3_bc03__testmultiplegenomes.RAST.CDS.4871 or Pseudomonas_E_sp._S3_bc03__testmultiplegenomes.RAST.CDS.4653 or Pseudomonas_E_sp._S3_bc03__testmultiplegenomes.RAST.CDS.875) or (Pseudomonas_E_sp._S3_bc03__testmultiplegenomes.RAST.CDS.448 or Pseudomonas_E_sp._S3_bc03__testmultiplegenomes.RAST.CDS.875) or Pseudomonas_E_sp._S3_bc03__testmultiplegenomes.RAST.CDS.5971

5. acetyl-CoA C-acyltransferase (hexanoyl-CoA) (r) (ACACT3r), EC 2.3.1.9
   Acetyl-CoA + Hexanoyl-CoA (n-C6:0CoA) <-> 3-Oxooctanoyl-CoA + CoA  (cytosol)
   Genes: (Pseudomonas_E_sp._S3_bc03__testmultiplegenomes.RAST.CDS.4653 or Pseudomonas_E_sp._S3_bc03__testmultiplegenomes.RAST.CDS.4871 or Pseudomonas_E_sp._S3_bc03__testmultiplegenomes.RAST.CDS.875 or Pseudomonas_E_sp._S3_bc03__testmultiplegenomes.RAST.CDS.2010) or Pseudomonas_E_sp._S3_bc03__testmultiplegenomes.RAST.CDS.5971

6. acetyl-CoA C-acyltransferase (octanoyl-CoA) (r) (ACACT4r), EC 2.3.1.16, 2.3.1.9
   Acetyl-CoA + Octanoyl-CoA (n-C8:0CoA) <-> 3-Oxodecanoyl-CoA + CoA  (cytosol)
   Genes: (Pseudomonas_E_sp._S3_bc03__testmultiplegenomes.RAST.CDS.4653 or Pseudomonas_E_sp._S3_bc03__testmultiplegenomes.RAST.CDS.4871 or Pseudomonas_E_sp._S3_bc03__testmultiplegenomes.RAST.CDS.875 or Pseudomonas_E_sp._S3_bc03__testmultiplegenomes.RAST.CDS.2010) or (Pseudomonas_E_sp._S3_bc03__testmultiplegenomes.RAST.CDS.4871 or Pseudomonas_E_sp._S3_bc03__testmultiplegenomes.RAST.CDS.4653 or Pseudomonas_E_sp._S3_bc03__testmultiplegenomes.RAST.CDS.875 or Pseudomonas_E_sp._S3_bc03__testmultiplegenomes.RAST.CDS.2010) or Pseudomonas_E_sp._S3_bc03__testmultiplegenomes.RAST.CDS.5971

7. acetyl-CoA C-acyltransferase (decanoyl-CoA) (r) (ACACT5r), EC 2.3.1.9
   Acetyl-CoA + Decanoyl-CoA (n-C10:0CoA) <-> 3-Oxododecanoyl-CoA + CoA  (cytosol)
   Genes: (Pseudomonas_E_sp._S3_bc03__testmultiplegenomes.RAST.CDS.2010 or Pseudomonas_E_sp._S3_bc03__testmultiplegenomes.RAST.CDS.4653 or Pseudomonas_E_sp._S3_bc03__testmultiplegenomes.RAST.CDS.4871 or Pseudomonas_E_sp._S3_bc03__testmultiplegenomes.RAST.CDS.875) or (Pseudomonas_E_sp._S3_bc03__testmultiplegenomes.RAST.CDS.875 or Pseudomonas_E_sp._S3_bc03__testmultiplegenomes.RAST.CDS.4871 or Pseudomonas_E_sp._S3_bc03__testmultiplegenomes.RAST.CDS.4653 or Pseudomonas_E_sp._S3_bc03__testmultiplegenomes.RAST.CDS.2010) or Pseudomonas_E_sp._S3_bc03__testmultiplegenomes.RAST.CDS.5971

8. acetyl-CoA C-acyltransferase (dodecanoyl-CoA) (r) (ACACT6r), EC 2.3.1.16, 2.3.1.9
   Acetyl-CoA + Dodecanoyl-CoA (n-C12:0CoA) <-> 3-Oxotetradecanoyl-CoA + CoA  (cytosol)
   Genes: (Pseudomonas_E_sp._S3_bc03__testmultiplegenomes.RAST.CDS.875 or Pseudomonas_E_sp._S3_bc03__testmultiplegenomes.RAST.CDS.4653 or Pseudomonas_E_sp._S3_bc03__testmultiplegenomes.RAST.CDS.4871 or Pseudomonas_E_sp._S3_bc03__testmultiplegenomes.RAST.CDS.2010) or (Pseudomonas_E_sp._S3_bc03__testmultiplegenomes.RAST.CDS.875 or Pseudomonas_E_sp._S3_bc03__testmultiplegenomes.RAST.CDS.4871 or Pseudomonas_E_sp._S3_bc03__testmultiplegenomes.RAST.CDS.4653 or Pseudomonas_E_sp._S3_bc03__testmultiplegenomes.RAST.CDS.2010) or Pseudomonas_E_sp._S3_bc03__testmultiplegenomes.RAST.CDS.5971

9. acetyl-CoA C-acyltransferase (tetradecanoyl-CoA) (r) (ACACT7r), EC 2.3.1.155, 2.3.1.16, 2.3.1.9
   Acetyl-CoA + Tetradecanoyl-CoA (n-C14:0CoA) <-> 3-oxopalmitoyl-CoA(4-) + CoA  (cytosol)
   Genes: (Pseudomonas_E_sp._S3_bc03__testmultiplegenomes.RAST.CDS.2010 or Pseudomonas_E_sp._S3_bc03__testmultiplegenomes.RAST.CDS.4653 or Pseudomonas_E_sp._S3_bc03__testmultiplegenomes.RAST.CDS.4871 or Pseudomonas_E_sp._S3_bc03__testmultiplegenomes.RAST.CDS.875) or Pseudomonas_E_sp._S3_bc03__testmultiplegenomes.RAST.CDS.5971

10. Acetyl Coenzyme A Carboxylase (ACCOAC), EC 6.4.1.2
   Acetyl-CoA + ATP + Bicarbonate -> ADP + H+ + Malonyl-CoA + phosphate  (cytosol)
   Genes: Pseudomonas_E_sp._S3_bc03__testmultiplegenomes.RAST.CDS.1542 or Pseudomonas_E_sp._S3_bc03__testmultiplegenomes.RAST.CDS.3488 or Pseudomonas_E_sp._S3_bc03__testmultiplegenomes.RAST.CDS.706

11. Malonyl Coenzyme A-Acp Transacylase (MCOATA), EC 2.3.1.-, 2.3.1.0, 2.3.1.39
   acyl carrier protein + Malonyl-CoA <-> CoA + Malonyl-[acyl-carrier protein]  (cytosol)
   Genes: (Pseudomonas_E_sp._S3_bc03__testmultiplegenomes.RAST.CDS.2256 or Pseudomonas_E_sp._S3_bc03__testmultiplegenomes.RAST.CDS.4582 or Pseudomonas_E_sp._S3_bc03__testmultiplegenomes.RAST.CDS.2257) or (Pseudomonas_E_sp._S3_bc03__testmultiplegenomes.RAST.CDS.3202 or Pseudomonas_E_sp._S3_bc03__testmultiplegenomes.RAST.CDS.4580)

12. Acetyl Coenzyme A Acp Transacylase (ACOATA), EC 2.3.1.-, 2.3.1.179, 2.3.1.180
   acyl carrier protein + Acetyl-CoA <-> Acetyl-ACP + CoA  (cytosol)
   Genes: Pseudomonas_E_sp._S3_bc03__testmultiplegenomes.RAST.CDS.2256 or Pseudomonas_E_sp._S3_bc03__testmultiplegenomes.RAST.CDS.4582 or Pseudomonas_E_sp._S3_bc03__testmultiplegenomes.RAST.CDS.2257

13. Carnitine:NAD+ 3-oxidoreductase (CRNTNOR)
   L-Carnitine + NAD+ <-> 3-Dehydrocarnitine + H+ + NADH  (cytosol)
   Genes: Pseudomonas_E_sp._S3_bc03__testmultiplegenomes.RAST.CDS.3274

14. fatty-acid-CoA thioesterase (dodecanoate) (FACOAE120), EC 3.1.2.2
   Dodecanoyl-CoA (n-C12:0CoA) + H2O -> CoA + laurate + H+  (cytosol)
   Genes: Pseudomonas_E_sp._S3_bc03__testmultiplegenomes.RAST.CDS.3613

15. fatty-acid-CoA thioesterase (tetradecenoate) (FACOAE141)
   H2O + Tetradecenoyl-CoA (n-C14:1CoA) -> CoA + H+ + tetradecenoate (n-C14:1)  (cytosol)
   Genes: Pseudomonas_E_sp._S3_bc03__testmultiplegenomes.RAST.CDS.3613

16. 2-acyl-glycerophospho-ethanolamine acyltransferase (n-C14:1) (2AGPEAT141)
   2-Acyl-sn-glycero-3-phosphoethanolamine (n-C14:1) + ATP + tetradecenoate (n-C14:1) -> AMP + phosphatidylethanolamine (ditetradec-7-enoyl, n-C14:1) + Diphosphate  (cytosol)
   Genes: Pseudomonas_E_sp._S3_bc03__testmultiplegenomes.RAST.CDS.952

17. fatty-acid-CoA thioesterase (hexadecanoate) (FACOAE160), EC 3.1.2.2, 3.1.2.22
   H2O + Palmitoyl-CoA (n-C16:0CoA) -> CoA + H+ + Hexadecanoate (n-C16:0)  (cytosol)
   Genes: Pseudomonas_E_sp._S3_bc03__testmultiplegenomes.RAST.CDS.3613

18. 2-acyl-glycerophospho-ethanolamine acyltransferase (n-C16:0) (2AGPEAT160), EC 2.3.1.40
   2-Acyl-sn-glycero-3-phosphoethanolamine (n-C16:0) + ATP + Hexadecanoate (n-C16:0) -> AMP + phosphatidylethanolamine (dihexadecanoyl, n-C16:0) + Diphosphate  (cytosol)
   Genes: Pseudomonas_E_sp._S3_bc03__testmultiplegenomes.RAST.CDS.952

19. 2-acyl-glycerophospho-glycerol acyltransferase (n-C16:0) (2AGPGAT160)
   2-Acyl-sn-glycero-3-phosphoglycerol (n-C16:0) + ATP + Hexadecanoate (n-C16:0) -> AMP + Phosphatidylglycerol (dihexadecanoyl, n-C16:0) + Diphosphate  (cytosol)
   Genes: Pseudomonas_E_sp._S3_bc03__testmultiplegenomes.RAST.CDS.952

20. fatty-acid-CoA thioesterase (octadecanoate) (FACOAE180), EC 3.1.2.2
   H2O + Stearoyl-CoA (n-C18:0CoA) -> CoA + H+ + octadecanoate (n-C18:0)  (cytosol)
   Genes: Pseudomonas_E_sp._S3_bc03__testmultiplegenomes.RAST.CDS.3613

21. 2-acyl-glycerophospho-ethanolamine acyltransferase (n-C18:0) (2AGPEAT180), EC 2.3.1.40
   2-Acyl-sn-glycero-3-phosphoethanolamine (n-C18:0) + ATP + octadecanoate (n-C18:0) -> AMP + phosphatidylethanolamine (dioctadecanoyl, n-C18:0) + Diphosphate  (cytosol)
   Genes: Pseudomonas_E_sp._S3_bc03__testmultiplegenomes.RAST.CDS.952

22. 2-acyl-glycerophospho-glycerol acyltransferase (n-C18:0) (2AGPGAT180)
   2-Acyl-sn-glycero-3-phosphoglycerol (n-C18:0) + ATP + octadecanoate (n-C18:0) -> AMP + Phosphatidylglycerol (dioctadecanoyl, n-C18:0) + Diphosphate  (cytosol)
   Genes: Pseudomonas_E_sp._S3_bc03__testmultiplegenomes.RAST.CDS.952

23. fatty-acid-CoA thioesterase (tetradecanoate) (HMR_0197)
   H2O + Tetradecanoyl-CoA (n-C14:0CoA) -> CoA + H+ + tetradecanoate (n-C14:0)  (cytosol)
   Genes: Pseudomonas_E_sp._S3_bc03__testmultiplegenomes.RAST.CDS.3613

Genes: Pseudomonas_E_sp._S3_bc03__testmultiplegenomes.RAST.CDS.952, Pseudomonas_E_sp._S3_bc03__testmultiplegenomes.RAST.CDS.2010, Pseudomonas_E_sp._S3_bc03__testmultiplegenomes.RAST.CDS.4871, Pseudomonas_E_sp._S3_bc03__testmultiplegenomes.RAST.CDS.4653, Pseudomonas_E_sp._S3_bc03__testmultiplegenomes.RAST.CDS.875, Pseudomonas_E_sp._S3_bc03__testmultiplegenomes.RAST.CDS.448, Pseudomonas_E_sp._S3_bc03__testmultiplegenomes.RAST.CDS.5971, Pseudomonas_E_sp._S3_bc03__testmultiplegenomes.RAST.CDS.1542, Pseudomonas_E_sp._S3_bc03__testmultiplegenomes.RAST.CDS.3488, Pseudomonas_E_sp._S3_bc03__testmultiplegenomes.RAST.CDS.706, Pseudomonas_E_sp._S3_bc03__testmultiplegenomes.RAST.CDS.2256, Pseudomonas_E_sp._S3_bc03__testmultiplegenomes.RAST.CDS.4582, Pseudomonas_E_sp._S3_bc03__testmultiplegenomes.RAST.CDS.2257, Pseudomonas_E_sp._S3_bc03__testmultiplegenomes.RAST.CDS.3274, Pseudomonas_E_sp._S3_bc03__testmultiplegenomes.RAST.CDS.3613, Pseudomonas_E_sp._S3_bc03__testmultiplegenomes.RAST.CDS.3202, Pseudomonas_E_sp._S3_bc03__testmultiplegenomes.RAST.CDS.4580